Cardiolipin Biosynthesis CL(16:1(9Z)/20:4(5Z,8Z,11Z,14Z)/20:3(11Z,14Z,17Z)/18:1(9Z)) (SMP0211089)

Organism: Homo sapiens
Category: Metabolic

Reactions among these elements
1. Dihydroxyacetone phosphate + NADH => Glycerol 3-phosphate + NAD; catalyst: Glycerol-3-phosphate dehydrogenase [NAD(+)], cytoplasmic (GPD1)
2. LysoPA(16:1(9Z)/0:0) + Arachidonyl-CoA => PA(16:1(9Z)/20:4(5Z,8Z,11Z,14Z)) + Coenzyme A; catalyst: 1-Acyl-sn-glycerol-3-phosphate acyltransferase epsilon (AGPAT5)
3. Cytidine triphosphate + PA(16:1(9Z)/20:4(5Z,8Z,11Z,14Z)) => Pyrophosphate + CDP-DG(16:1(9Z)/20:4(5Z,8Z,11Z,14Z)); catalyst: Phosphatidate cytidylyltransferase 2 (CDS2)
4. CDP-DG(16:1(9Z)/20:4(5Z,8Z,11Z,14Z)) + Glycerol 3-phosphate => PGP(16:1(9Z)/20:4(5Z,8Z,11Z,14Z)) + Cytidine monophosphate; catalyst: CDP-diacylglycerol--glycerol-3-phosphate 3-phosphatidyltransferase, mitochondrial (PGS1)

Proteins
Glycerol-3-phosphate dehydrogenase [NAD(+)], cytoplasmic (GPD1, P21695); 1-Acyl-sn-glycerol-3-phosphate acyltransferase epsilon (AGPAT5, Q9NUQ2); Phosphatidate cytidylyltransferase 2 (CDS2, O95674); CDP-diacylglycerol--glycerol-3-phosphate 3-phosphatidyltransferase, mitochondrial (PGS1, Q32NB8); Phosphatidylglycerophosphatase and protein-tyrosine phosphatase 1 (PTPMT1, Q8WUK0); Cardiolipin synthase (CRLS1, Q9UJA2); Glycerol-3-phosphate acyltransferase

Genes in the diagram
GPAM

Metabolites
Arachidonyl-CoA; CDP-DG(16:1(9Z)/20:4(5Z,8Z,11Z,14Z)); Coenzyme A; Cytidine monophosphate; Cytidine triphosphate; Dihydroxyacetone phosphate; Glycerol 3-phosphate; Hydrogen Ion; LysoPA(16:1(9Z)/0:0); NAD; NADH; PA(16:1(9Z)/20:4(5Z,8Z,11Z,14Z)); PG(16:0/16:0); PGP(16:1(9Z)/20:4(5Z,8Z,11Z,14Z)); Phosphate; Pyrophosphate; Water

Description
Cardiolipin (CL) is an important component of the inner mitochondrial membrane where it constitutes about 20% of the total lipid composition. It is essential for the optimal function of numerous enzymes that are involved in mitochondrial energy metabolism (Wikipedia). Cardiolipin biosynthesis occurs mainly in the mitochondria, but there also exists an alternative synthesis route for CDP-diacylglycerol that takes place in the endoplasmic reticulum. This second route may supplement this pathway. All membrane-localized enzymes are coloured dark green in the image. First, dihydroxyacetone phosphate (or glycerone phosphate) from glycolysis is used by the cytosolic enzyme glycerol-3-phosphate dehydrogenase [NAD(+)] to synthesize sn-glycerol 3-phosphate. Second, the mitochondrial outer membrane enzyme glycerol-3-phosphate acyltransferase esterifies an acyl-group to the sn-1 position of sn-glycerol 3-phosphate to form 1-acyl-sn-glycerol 3-phosphate (lysophosphatidic acid or LPA). Third, the enzyme 1-acyl-sn-glycerol-3-phosphate acyltransferase converts LPA into phosphatidic acid (PA or 1,2-diacyl-sn-glycerol 3-phosphate) by esterifying an acyl-group to the sn-2 position of the glycerol backbone. PA is then transferred to the inner mitochondrial membrane to continue cardiolipin synthesis. Fourth, magnesium-dependent phosphatidate cytidylyltransferase catalyzes the conversion of PA into CDP-diacylglycerol. Fifth, CDP-diacylglycerol--glycerol-3-phosphate 3-phosphatidyltransferase synthesizes phosphatidylglycerophosphate (PGP). Sixth, phosphatidylglycerophosphatase and protein-tyrosine phosphatase dephosphorylates PGP to form phosphatidylglycerol (PG). Last, cardiolipin synthase catalyzes the synthesis of cardiolipin by transferring a phosphatidyl group from a second CDP-diacylglycerol to PG. It requires a divalent metal cation cofactor.

References
PMID 16678169, PMID 21173190, PMID 22409430, PMID 18238778, PMID 16460752, PMID 24549054, PMID 7772607, PMID 14702039, PMID 17974005